Lysine biosynthesis in Lactobacillus sp. HMSC066G01
Subsystem of Lactobacillus sp. HMSC066G01 (Tjmoutinho/Lactobacillus), a genome-scale metabolic model of Lactobacillus sp. HMSC066G01. It holds 8 reactions and 6 genes.
The model file names no subsystems; reactions are grouped by the subsystem or pathway that their identifiers have in BiGG, VMH, KEGG or MetaCyc, so a group may be only a fragment of its pathway.

1. Acetyl-L,L-diaminopimelate aminotransferase (rxn03086_c), EC 2.6.1.-
   2-Oxoglutarate + N-acetyl-LL-2,6-diaminopimelate ⇌ L-Glutamate + L-2-Acetamido-6-oxopimelate  (cytosol)
   Genes: 1739342_._3_._peg_._2284 or 1739342_._3_._peg_._2652

2. Acetyl-CoA:L-2,3,4,5-tetrahydrodipicolinate N2-acetyltransferase (rxn03030_c), EC 2.3.1.89
   H2O + Acetyl-CoA + tetrahydrodipicolinate ⇌ CoA + L-2-Acetamido-6-oxopimelate  (cytosol)
   Genes: 1739342_._3_._peg_._459

3. N6-Acetyl-LL-2,6-diaminoheptanedioate amidohydrolase (rxn01972_c), EC 3.5.1.47
   H2O + N-acetyl-LL-2,6-diaminopimelate ⇌ Acetate + LL-2,6-Diaminopimelate  (cytosol)
   Genes: 1739342_._3_._peg_._460

4. LL-2,6-Diaminoheptanedioate 2-epimerase (rxn01974_c), EC 5.1.1.7
   LL-2,6-Diaminopimelate ⇌ meso-2,6-Diaminopimelate  (cytosol)
   Genes: 1739342_._3_._peg_._455

5. meso-2,6-diaminoheptanedioate carboxy-lyase (L-lysine-forming) (rxn00313_c), EC 4.1.1.20
   H+ + meso-2,6-Diaminopimelate ⇌ CO2 + L-Lysine  (cytosol)
   Genes: 1739342_._3_._peg_._458

6. UDP-N-acetylmuramoyl-L-alanyl-D-glutamate:(L)-meso-2,6-diaminoheptanedioate gamma-ligase (ADP-forming) (rxn02011_c), EC 6.3.2.13
   ATP + meso-2,6-Diaminopimelate + UDP-N-acetylmuramoyl-L-alanyl-D-glutamate → ADP + Phosphate + H+ + UDP-N-acetylmuramoyl-L-alanyl-D-gamma-glutamyl-meso-2-6-diaminopimelate  (cytosol)

7. UDP-N-acetylmuramoyl-L-alanyl-D-glutamyl-meso-2,6-diaminoheptanedioate:D-alanyl-D-alanine ligase(ADP-forming) (rxn03164_c), EC 6.3.2.10, 6.3.2.15
   ATP + Ala-Ala + UDP-N-acetylmuramoyl-L-alanyl-D-gamma-glutamyl-meso-2-6-diaminopimelate → ADP + Phosphate + H+ + UDP-N-acetylmuramoyl-L-alanyl-D-glutamyl-6-carboxy-L-lysyl-D-alanyl- D-alanine  (cytosol)

8. rxn03012 (rxn03012_c), EC 3.5.99.-
   L-2-Amino-6-oxopimelate → H2O + H+ + tetrahydrodipicolinate  (cytosol)

Genes: 1739342_._3_._peg_._2284, 1739342_._3_._peg_._2652, 1739342_._3_._peg_._459, 1739342_._3_._peg_._455, 1739342_._3_._peg_._460, 1739342_._3_._peg_._458